One subsystem of 2016_01_18_meoh_models (marichards/methanococcus), a genome-scale metabolic model of an organism or community that the file does not name: 9 reactions and 7 genes.

1. L-Aspartate 1-carboxy-lyase, EC 4.1.1.11, 4.1.1.15
   H+ + L-Aspartate => CO2 + beta-Alanine  (cytosol)

2. (R)-Pantoate:beta-alanine ligase (AMP-forming), EC 6.3.2.1
   ATP + Pantoate + beta-Alanine => PPi + AMP + PAN  (cytosol)
   Genes: mmp0087

3. ATP:pantothenate 4'-phosphotransferase, EC 2.7.1.33
   ATP + PAN <=> ADP + 4-phosphopantothenate  (cytosol)
   Genes: mmp0398

4. phosphopantothenate-cysteine ligase, EC 6.3.2.5
   CTP + L-Cysteine + 4-phosphopantothenate => CMP + PPi + (R)-4'-Phosphopantothenoyl-L-cysteine  (cytosol)
   Genes: mmp0204 or mmp1606

5. N-[(R)-4'-Phosphopantothenoyl]-L-cysteine carboxy-lyase, EC 4.1.1.36
   H+ + (R)-4'-Phosphopantothenoyl-L-cysteine => CO2 + Phosphopantetheine  (cytosol)
   Genes: (mmp0204 or mmp1606) and (mmp0204 or mmp1606)

6. ATP:pantetheine-4'-phosphate adenylyltransferase, EC 2.7.7.3
   ATP + Phosphopantetheine <=> PPi + Dephospho-CoA  (cytosol)
   Genes: mmp1093

7. ATP:dephospho-CoA 3'-phosphotransferase, EC 2.7.1.24
   ATP + Dephospho-CoA => CoA + ADP  (cytosol)
   Genes: mmp1071 or mmp1282

8. (R)-4'-Phosphopantothenate:L-cysteine ligase, EC 6.3.2.5
   ATP + L-Cysteine + 4-phosphopantothenate => PPi + (R)-4'-Phosphopantothenoyl-L-cysteine + AMP  (cytosol)
   Genes: mmp0204 or mmp1606

9. 5,10-Methylenetetrahydromethanopterin 3-Methyl-2-oxobutanoate methyltransferase
   H2O + 3-Methyl-2-oxobutanoate + 5,10-Methylenetetrahydromethanopterin <=> H4MPT + 2-Dehydropantoate  (cytosol)

Subsystem: Coenzyme A Biosynthesis